Roseburia_inulinivorans (ChildrenGutMicrobialGEMs): Starch and sucrose metabolism
Organism: Roseburia inulinivorans
6 reactions.

1. 1,4-beta-D-Glucan glucohydrolase, EC 3.2.1.21
   H2O + CELB => 2 D-Glucose  (cytosol)

2. beta-D-Glucoside glucohydrolase, EC 3.2.1.21
   H2O + CELB => 2 beta-D-Glucose  (cytosol)

3. CTP:D-glucose-1-phosphate cytidylyltransferase, EC 2.7.7.33
   Glucose-1-phosphate + CTP <=> PPi + CDP-glucose  (cytosol)

4. Sucrose 6-phosphate fructohydrolase, EC 3.2.1.26
   H2O + 6-Phosphosucrose <=> D-Fructose + D-glucose-6-phosphate  (cytosol)

5. ATP:alpha-D-glucose-1-phosphate adenyltransferase, EC 2.7.7.27
   ATP + Glucose-1-phosphate <=> PPi + ADPglucose  (cytosol)

6. alpha-D-Glucoside glucohydrolase, EC 3.2.1.20
   H2O + Maltose => 2 D-Glucose  (cytosol)